One subsystem of BiGGr 1134782_3, a genome-scale metabolic model of Escherichia coli O104:H4 str. 2009EL-2050 (genome 1134782.3): 5 reactions and 7 genes.
The model file names no subsystems; reactions are grouped by the subsystem or pathway that their identifiers have in BiGG, VMH, KEGG or MetaCyc, so a group may be only a fragment of its pathway.

reaction | equation | compartment | EC | gene rule | PMID
riboflavin synthase | 5-amino-6-(D-ribitylamino)uracil + (2S)-2-hydroxy-3-oxobutyl phosphate(2-) -> 6,7-dimethyl-8-(1-D-ribityl)lumazine + 2 H2O + phosphate | cytosol | - | DHOJBIPI_03885 | -
pyridoxal kinase | ATP(4-) + pyridoxal -> ADP(3-) + hydron + pyridoxal 5'-phosphate(2-) | cytosol | - | DHOJBIPI_01470 or DHOJBIPI_02401 | -
superoxide dismutase | 2 hydron + 2 superoxide -> hydrogen peroxide + dioxygen | cytosol | - | DHOJBIPI_04860 or DHOJBIPI_02381 | -
hydroxyethylthiazole kinase | 5-(2-hydroxyethyl)-4-methylthiazole + ATP(4-) -> 4-methyl-5-(2-phosphonatooxyethyl)thiazole(2-) + ADP(3-) + hydron | cytosol | - | DHOJBIPI_01781 | -
phosphopantothenate-cysteine ligase | (R)-4'-phosphonatopantothenate(3-) + CTP(4-) + L-cysteine zwitterion -> N-[(R)-4-phosphonatopantothenoyl]-L-cysteinate(3-) + cytidine 5'-monophosphate(2-) + hydron + diphosphate(3-) | cytosol | - | DHOJBIPI_00128 | -

Genes: DHOJBIPI_03885, DHOJBIPI_01470, DHOJBIPI_02401, DHOJBIPI_01781, DHOJBIPI_00128, DHOJBIPI_04860, DHOJBIPI_02381

Subsystem: Cofactor and Prosthetic Group Metabolism